One subsystem of Lactobacillus casei Lc-10 (Tjmoutinho/Lactobacillus), a genome-scale metabolic model of Lacticaseibacillus casei: 10 reactions and 8 genes.
The model file names no subsystems; reactions are grouped by the subsystem or pathway that their identifiers have in BiGG, VMH, KEGG or MetaCyc, so a group may be only a fragment of its pathway.

1. sn-Glycero-3-phosphocholine glycerophosphohydrolase, EC 3.1.4.2, 3.1.4.46
   H2O + Glycerophosphocholine -> H+ + Glycerol-3-phosphate + Choline  (cytosol)
   Genes: 1051655_._5_._peg_._1737 or 1051655_._5_._peg_._749

2. sn-Glycerol-3-phosphate:NADP+ 2-oxidoreductase, EC 1.1.1.94
   NADP + Glycerol-3-phosphate <-> NADPH + H+ + Glycerone-phosphate  (cytosol)
   Genes: 1051655_._5_._peg_._874 or 1051655_._5_._peg_._874

3. sn-Glycerol-3-phosphate:NAD+ 2-oxidoreductase, EC 1.1.1.8, 1.1.1.94
   NAD + Glycerol-3-phosphate <-> NADH + H+ + Glycerone-phosphate  (cytosol)
   Genes: 1051655_._5_._peg_._874 or 1051655_._5_._peg_._874

4. Acyl-CoA:glycerone-phosphate O-acyltransferase, EC 2.3.1.42
   Glycerone-phosphate + Acyl-CoA <-> CoA + Acylglycerone phosphate  (cytosol)
   Genes: 1051655_._5_._peg_._504

5. sn-Glycerol-3-phosphate:(acceptor) 2-oxidoreductase, EC 1.1.5.3, 1.1.99.5
   FAD + H+ + Glycerol-3-phosphate <-> Glycerone-phosphate + FADH2  (cytosol)
   Genes: 1051655_._5_._peg_._597

6. sn-Glycero-3-phosphoethanolamine glycerophosphohydrolase, EC 3.1.4.2, 3.1.4.46
   H2O + Glycerophosphoethanolamine <-> H+ + Glycerol-3-phosphate + Aminoethanol  (cytosol)
   Genes: 1051655_._5_._peg_._1737 or 1051655_._5_._peg_._749

7. CTP:sn-glycerol-3-phosphate cytidylyltransferase, EC 2.7.7.39
   CTP + Glycerol-3-phosphate -> PPi + CDPglycerol  (cytosol)

8. ethanolamine ammonia-lyase (acetaldehyde-forming), EC 4.3.1.7
   Aminoethanol <-> NH3 + Acetaldehyde  (cytosol)
   Genes: 1051655_._5_._peg_._1076

9. ATP:choline phosphotransferase, EC 2.7.1.32
   ATP + Choline <-> ADP + H+ + Phosphocholine  (cytosol)
   Genes: 1051655_._5_._peg_._1490

10. CTP:ethanolamine-phosphate cytidylyltransferase, EC 2.7.7.14
   CTP + Phosphoethanolamine <-> PPi + CDPethanolamine  (cytosol)
   Genes: 1051655_._5_._peg_._1690

Subsystem: Glycerophospholipid metabolism